Tyrosine, Tryptophan, and Phenylalanine Metabolism in an organism or community that the file does not name
Subsystem of jmc_SalMet (jeremymchacon/comets_protocols), a genome-scale metabolic model of an organism or community that the file does not name. It holds 14 reactions.
The model file names no subsystems; reactions are grouped by the subsystem or pathway that their identifiers have in BiGG, VMH, KEGG or MetaCyc, so a group may be only a fragment of its pathway.

1. 3-dehydroquinate synthase (DHQS), EC 4.2.3.4
   2-Dehydro-3-deoxy-D-arabino-heptonate 7-phosphate => 3-Dehydroquinate + Phosphate  (cytosol)

2. Tyrosine transaminase (TYRTA), EC 2.6.1.1, 2.6.1.5, 2.6.1.57
   2-Oxoglutarate + tyr-L <=> 3-(4-Hydroxyphenyl)pyruvate + glu-L  (cytosol)

3. Phenylalanine transaminase (PHETA1), EC 2.6.1.1, 2.6.1.5, 2.6.1.57
   2-Oxoglutarate + phe-L <=> Phenylpyruvate + glu-L  (cytosol)

4. Shikimate kinase (SHKK), EC 2.7.1.71
   ATP C10H12N5O13P3 + Shikimate => ADP C10H12N5O10P2 + H+ + Shikimate 5-phosphate  (cytosol)

5. 3-phosphoshikimate 1-carboxyvinyltransferase (PSCVT), EC 2.5.1.19
   Shikimate 5-phosphate + Phosphoenolpyruvate <=> 5-O-(1-Carboxyvinyl)-3-phosphoshikimate + Phosphate  (cytosol)

6. Chorismate synthase (CHORS), EC 4.2.3.5
   5-O-(1-Carboxyvinyl)-3-phosphoshikimate => Chorismate + Phosphate  (cytosol)

7. Chorismate mutase (CHORM), EC 5.4.99.5
   Chorismate => Prephenate  (cytosol)

8. Prephenate dehydrogenase (PPND), EC 1.3.1.12
   Prephenate + Nicotinamide adenine dinucleotide => 3-(4-Hydroxyphenyl)pyruvate + CO2 + Nicotinamide adenine dinucleotide - reduced  (cytosol)

9. Prephenate dehydratase (PPNDH), EC 4.2.1.51, 4.2.1.91
   H+ + Prephenate => CO2 + H2O + Phenylpyruvate  (cytosol)

10. Anthranilate phosphoribosyltransferase (ANPRT), EC 2.4.2.18
   Anthranilate + 5-Phospho-alpha-D-ribose 1-diphosphate => Diphosphate + N-(5-Phospho-D-ribosyl)anthranilate  (cytosol)

11. Phosphoribosylanthranilate isomerase (irreversible) (PRAIi), EC 5.3.1.24
   N-(5-Phospho-D-ribosyl)anthranilate => 1-(2-Carboxyphenylamino)-1-deoxy-D-ribulose 5-phosphate  (cytosol)

12. Indole-3-glycerol-phosphate synthase (IGPS), EC 4.1.1.48
   1-(2-Carboxyphenylamino)-1-deoxy-D-ribulose 5-phosphate + H+ => C'-(3-Indolyl)-glycerol 3-phosphate + CO2 + H2O  (cytosol)

13. Tryptophan synthase (indoleglycerol phosphate) (TRPS3), EC 4.1.2.8, 4.2.1.20
   C'-(3-Indolyl)-glycerol 3-phosphate => Indole + Glyceraldehyde 3-phosphate  (cytosol)

14. Tryptophan synthase (indole) (TRPS2), EC 4.2.1.122, 4.2.1.20
   Indole + ser-L => H2O + trp-L  (cytosol)